Thiamine metabolism in Ligilactobacillus salivarius
Subsystem of Lactobacillus salivarius strain ZLS006 (Tjmoutinho/Lactobacillus), a genome-scale metabolic model of Ligilactobacillus salivarius. It holds 6 reactions and 5 genes.
The model file names no subsystems; reactions are grouped by the subsystem or pathway that their identifiers have in BiGG, VMH, KEGG or MetaCyc, so a group may be only a fragment of its pathway.

1. ATP:thiamine diphosphotransferase (rxn00440_c), EC 2.7.6.2
   ATP + Thiamin ⇌ AMP + TPP + H+  (cytosol)
   Genes: 1624__SBML_DOTOSBML_DOT__peg_._1128

2. ATP:thiamin-phosphate phosphotransferase (rxn00438_c), EC 2.7.4.16
   ATP + H+ + Thiamine phosphate ⇌ ADP + TPP  (cytosol)
   Genes: 1624__SBML_DOTOSBML_DOT__peg_._1061

3. Thiamin hydrolase (rxn01537_c), EC 3.5.99.2
   H2O + Thiamin → H+ + Toxopyrimidine + 4-Methyl-5--2-hydroxyethyl-thiazole  (cytosol)
   Genes: 1624__SBML_DOTOSBML_DOT__peg_._303

4. ATP:4-amino-5-hydroxymethyl-2-methylpyrimidine 5-phosphotransferase (rxn02484_c), EC 2.7.1.49
   ATP + Toxopyrimidine ⇌ ADP + H+ + 4-Amino-5-phosphomethyl-2-methylpyrimidine  (cytosol)
   Genes: 1624__SBML_DOTOSBML_DOT__peg_._180

5. ATP:4-amino-2-methyl-5-phosphomethylpyrimidine phosphotransferase (rxn03108_c), EC 2.7.4.7
   ATP + H+ + 4-Amino-5-phosphomethyl-2-methylpyrimidine ⇌ ADP + 4-Amino-2-methyl-5-diphosphomethylpyrimidine  (cytosol)
   Genes: 1624__SBML_DOTOSBML_DOT__peg_._180

6. 1-Deoxy-D-xylulose-5-phosphate pyruvate-lyase (carboxylating) (rxn03909_c), EC 2.2.1.7
   Pyruvate + H+ + Glyceraldehyde3-phosphate → CO2 + 1-deoxy-D-xylulose5-phosphate  (cytosol)
   Genes: 1624__SBML_DOTOSBML_DOT__peg_._1563

Genes: 1624__SBML_DOTOSBML_DOT__peg_._180, 1624__SBML_DOTOSBML_DOT__peg_._1128, 1624__SBML_DOTOSBML_DOT__peg_._303, 1624__SBML_DOTOSBML_DOT__peg_._1563, 1624__SBML_DOTOSBML_DOT__peg_._1061